Vitamin B12 and protoheme metabolism in an organism or community that the file does not name
Subsystem of SRR9219925.asm1 (Gibbons-Lab/2021_microbiome_course_data), a genome-scale metabolic model of an organism or community that the file does not name. It holds 3 reactions and 1 gene.
The model file names no subsystems; reactions are grouped by the subsystem or pathway that their identifiers have in BiGG, VMH, KEGG or MetaCyc, so a group may be only a fragment of its pathway.

1. GDOCBIK
   Adenosyl cobinamide + GTP <-> Adenosyl cobinamide phosphate + GDP + H+  (cytosol)

2. SAMU3
   S-Adenosyl-L-methionine + 7 H+ + Uroporphyrinogen III -> S-Adenosyl-L-homocysteine + Precorrin-1  (cytosol)
   Genes: k141_690_54

3. ALMPC
   S-Adenosyl-L-methionine + Precorrin-1 -> S-Adenosyl-L-homocysteine + Dihydrosirohydrochlorin + 8 H+  (cytosol)
   Genes: k141_690_54